AGORA2 Klebsiella oxytoca 10 5248: Reactions with no subsystem
Organism: Klebsiella oxytoca 10 5248
1 reaction.

1. bio1
   0.0079397 10-Formyltetrahydrofolate + 0.0079397 2-Demethylmenaquinone 8 + 0.0079397 5-Methyltetrahydrofolate + 0.0079397 acyl carrier protein + 0.0018061 Peptidoglycan polymer (n subunits) + 0.0079397 Adenosylcobalamin + 0.26756 L-alanine + 0.0079397 S-Adenosyl-L-methionine + 0.1934 L-arginine + 0.14833 L-asparagine + 0.14833 L-aspartate + 41.2914 ATP + 0.0079397 calcium(2+) + 0.0079397 Chloride + 0.0085871 cardiolipin (tetraoctadecanoyl, n-C18:0) + 0.0085871 cardiolipin (14-methyl-hexadecanoyl, anteiso-C17) + 0.0085871 cardiolipin (15-methyl-hexadecanoyl, iso-C17) + 0.0079397 CoA + 0.0079397 Co2+ + 0.025039 core oligosaccharide lipid A + 0.026124 CTP + 0.0079397 Cu2+ + 0.056954 L-cysteine + 0.012039 dATP + 0.014833 dCTP + 0.014833 dGTP + DNA replication + 0.012039 dTTP + 0.0079397 FAD + 0.0079397 Fe2+ + 0.0079397 Fe3+ + 0.261 L-glutamine + 0.261 L-glutamate + 0.40933 Glycine + 0.0079397 Reduced glutathione + 0.042403 GTP + 41.257 H+ + 0.081948 L-histidine + 0.27043 L-isoleucine + 0.0079397 potassium + 0.02504 KDO(2)-lipid IV(A) with laurate + 0.34746 L-leucine + 0.3237 L-lysine + 0.1135 L-methionine + 0.0079397 magnesium + 0.0079397 Mn2+ + 0.0079397 Menaquinone 8 + 0.0079397 NAD+ + 0.0079397 NADP+ + 0.0085871 phosphatidylethanolamine (dioctadecanoyl, n-C18:0) + 0.0085871 Phosphatidylethanolamine (14-methyl-hexadecanoyl, anteiso-C17) + 0.0085871 Phosphatidylethanolamine (15-methyl-hexadecanoyl, iso-C17) + 0.0085871 Phosphatidylglycerol (dioctadecanoyl, n-C18:0) + 0.0085871 Phosphatidylglycerol (14-methyl-hexadecanoyl, anteiso-C17) + 0.0085871 Phosphatidylglycerol (15-methyl-hexadecanoyl, iso-C17) + 0.17619 L-phenylalanine + 0.0079397 Protoheme + 0.16103 L-proline + Protein biosynthesis + 0.0079397 Putrescine + 0.0079397 Pyridoxal 5-phosphate + 0.0079397 Ubiquinone-8 + 0.0079397 Riboflavin + RNA transcription + 0.21675 L-serine + 0.0079397 Siroheme + 0.0079397 sulfate + 0.0079397 Spermidine + 0.0079397 5,6,7,8-Tetrahydrofolate + 0.0079397 Thiamine diphosphate + 0.18684 L-threonine + 0.054496 L-tryptophan + 0.11104 L-tyrosine + 0.0018061 Undecaprenyl diphosphate + 0.028225 UTP + 0.30772 L-valine + 0.0079397 Zinc → 0.0072242 Peptidoglycan polymer (n-1 subunits) + 41.257 ADP + 0.0079397 apoprotein + Produced biomass + 0.0079397 Cobinamide + 0.0079397 5,6-Dimethylbenzimidazole + 45.354 H2O + 41.2491 phosphate + 0.18489 Diphosphate  (cytoplasm)